Transport, extracellular in Streptococcus pneumoniae GA02270
Subsystem of AGORA2 Streptococcus pneumoniae GA02270, a genome-scale metabolic model of Streptococcus pneumoniae GA02270, version 2.01. It holds 150 reactions and 126 genes.

reaction | equation | compartment | EC | gene rule | PMID
12DGR180ti: 1,2 diacylglycerol transport (extracellular to cytoplasm, n-C18:0) | 1,2-Diacyl-sn-glycerol (dioctadecanoyl, n-C18:0) [extracellular space] → 1,2-Diacyl-sn-glycerol (dioctadecanoyl, n-C18:0) [cytosol] | several | - | - | -
4ABZt2: 4-aminobenzoic acid transport via proton symport | 4-Aminobenzoate [extracellular space] + H+ [extracellular space] → 4-Aminobenzoate [cytosol] + H+ [cytosol] | several | - | - | -
ACALDt: Acetaldehyde Reversible Transport | Acetaldehyde [extracellular space] ⇌ Acetaldehyde [cytosol] | several | - | - | -
ACGAMt2: N-acetylglucosamine transport via proton symport irreversible | N-acetyl-D-glucosamine [extracellular space] + H+ [extracellular space] → N-acetyl-D-glucosamine [cytosol] + H+ [cytosol] | several | - | - | -
ACGApts: N-Acetyl-D-glucosamine transport via PEP:Pyr PTS | N-acetyl-D-glucosamine [extracellular space] + Phosphoenolpyruvate [cytosol] → N-acetyl-D-glucosamine 6-phosphate(2-) [cytosol] + Pyruvate [cytosol] | several | 2.7.1.69 | unknown gene and CN58_RS09235 and (CN58_RS15725 or CN58_RS15730) and (CN58_RS15725 or CN58_RS15730) | -
ACNAMabc: N-acetylneuraminic acid uptake via ABC transporter | N-acetylneuraminate [extracellular space] + ATP [cytosol] + H2O [cytosol] → N-acetylneuraminate [cytosol] + ADP [cytosol] + H+ [cytosol] + phosphate [cytosol] | several | - | - | -
ACtr: acetate transporter | Acetate [extracellular space] ⇌ Acetate [cytosol] | several | - | - | -
ADEt2: adenine transport in via proton symport | Adenine [extracellular space] + H+ [extracellular space] → Adenine [cytosol] + H+ [cytosol] | several | - | - | -
ALAASPabc: L-alanyl-L-aspartate transport via ABC system | L-alanyl-L-aspartate [extracellular space] + ATP [cytosol] + H2O [cytosol] → ADP [cytosol] + L-alanyl-L-aspartate [cytosol] + H+ [cytosol] + phosphate [cytosol] | several | - | CN58_RS12490 or CN58_RS12500 or CN58_RS12495 or (CN58_RS12510 or CN58_RS14910 or CN58_RS10750 or CN58_RS07765 or CN58_RS05535) | -
ALAGLNabc: L-alanyl-L-glutamine transport via ABC system | L-alanyl-L-glutamine [extracellular space] + ATP [cytosol] + H2O [cytosol] → ADP [cytosol] + L-alanyl-L-glutamine [cytosol] + H+ [cytosol] + phosphate [cytosol] | several | - | CN58_RS12490 or CN58_RS12500 or CN58_RS12495 or (CN58_RS14910 or CN58_RS12510 or CN58_RS05535 or CN58_RS10750 or CN58_RS07765) | -
ALAGLUabc: L-alanyl-L-glutamate transport via ABC system | L-alanyl-L-glutamate [extracellular space] + ATP [cytosol] + H2O [cytosol] → ADP [cytosol] + L-alanyl-L-glutamate [cytosol] + H+ [cytosol] + phosphate [cytosol] | several | - | CN58_RS12490 or CN58_RS12500 or CN58_RS12495 or (CN58_RS12510 or CN58_RS14910 or CN58_RS05535 or CN58_RS10750 or CN58_RS07765) | -
ALAGLYabc: L-alanylglycine transport via ABC system | L-alanylglycine [extracellular space] + ATP [cytosol] + H2O [cytosol] → ADP [cytosol] + L-alanylglycine [cytosol] + H+ [cytosol] + phosphate [cytosol] | several | - | CN58_RS12490 or CN58_RS12500 or CN58_RS12495 or (CN58_RS14910 or CN58_RS12510 or CN58_RS05535 or CN58_RS10750 or CN58_RS07765) | -
ALAHISabc: L-alanyl-L-histidine transport via ABC system | L-alanyl-L-histidine [extracellular space] + ATP [cytosol] + H2O [cytosol] → ADP [cytosol] + L-alanyl-L-histidine [cytosol] + H+ [cytosol] + phosphate [cytosol] | several | - | CN58_RS12490 or CN58_RS12500 or CN58_RS12495 or (CN58_RS14910 or CN58_RS12510 or CN58_RS07765 or CN58_RS10750 or CN58_RS05535) | -
ALALEUabc: L-alanyl-L-leucine transport via ABC system | L-alanyl-L-leucine [extracellular space] + ATP [cytosol] + H2O [cytosol] → ADP [cytosol] + L-alanyl-L-leucine [cytosol] + H+ [cytosol] + phosphate [cytosol] | several | - | CN58_RS12490 or CN58_RS12500 or CN58_RS12495 or (CN58_RS12510 or CN58_RS14910 or CN58_RS05535 or CN58_RS10750 or CN58_RS07765) | -
ALATHRabc: L-alanyl-L-threonine transport via ABC system | L-alanyl-L-threonine [extracellular space] + ATP [cytosol] + H2O [cytosol] → ADP [cytosol] + L-alanyl-L-threonine [cytosol] + H+ [cytosol] + phosphate [cytosol] | several | - | CN58_RS12490 or CN58_RS12500 or CN58_RS12495 or (CN58_RS14910 or CN58_RS12510 or CN58_RS10750 or CN58_RS07765 or CN58_RS05535) | -
ALAt2r: L-Alanine Reversible Transport via Proton Symport | L-alanine [extracellular space] + H+ [extracellular space] ⇌ L-alanine [cytosol] + H+ [cytosol] | several | - | - | -
ARBTpts: arbutin transport via PEP:Pyr PTS | Arbutin [extracellular space] + Phosphoenolpyruvate [cytosol] → Arbutin 6-phosphate [cytosol] + Pyruvate [cytosol] | several | - | CN58_RS06505 and CN58_RS09235 and unknown gene and CN58_RS06505 and CN58_RS06505 | -
ARBabc: L-arabinose transport via ABC system | L-arabinose [extracellular space] + ATP [cytosol] + H2O [cytosol] → ADP [cytosol] + L-arabinose [cytosol] + H+ [cytosol] + phosphate [cytosol] | several | 3.6.3.17 | ((CN58_RS04230 or CN58_RS12535) and (CN58_RS12005 or CN58_RS12530) and CN58_RS12540) or CN58_RS11035 | -
ARGabc: L-arginine transport via ABC system | L-arginine [extracellular space] + ATP [cytosol] + H2O [cytosol] → ADP [cytosol] + L-arginine [cytosol] + H+ [cytosol] + phosphate [cytosol] | several | 3.6.3.21 | 760743.3.513_30.peg or 760743.3.854_30.peg | -
r1667: Y+Lat2 Utilized Transport | L-arginine [extracellular space] + Ornithine [cytosol] ⇌ L-arginine [cytosol] + Ornithine [extracellular space] | several | - | 760743.3.2170.peg | -
ARGt2: L arginine transport in via proton symport | L-arginine [extracellular space] + H+ [extracellular space] → L-arginine [cytosol] + H+ [cytosol] | several | - | - | -
ASNt2r: L-asparagine reversible transport via proton symport | L-asparagine [extracellular space] + H+ [extracellular space] ⇌ L-asparagine [cytosol] + H+ [cytosol] | several | - | - | -
ASPt2r: L-aspartate reversible transport via proton symport | L-aspartate [extracellular space] + H+ [extracellular space] ⇌ L-aspartate [cytosol] + H+ [cytosol] | several | - | - | -
CAt4i: Calcium transport via proton antiport, irreversible | calcium(2+) [extracellular space] + H+ [cytosol] → calcium(2+) [cytosol] + H+ [extracellular space] | several | - | - | -
CD2abc1: cadmium transport out via ABC system | ATP [cytosol] + Cadmium [cytosol] + H2O [cytosol] → ADP [cytosol] + Cadmium [extracellular space] + H+ [cytosol] + phosphate [cytosol] | several | 3.6.3.3, 3.6.3.46 | CN58_RS13850 or CN58_RS07155 | -
CD2t6r: cadmium transport out via antiport, reversible | Cadmium [cytosol] + H+ [extracellular space] + potassium [extracellular space] ⇌ Cadmium [extracellular space] + H+ [cytosol] + potassium [cytosol] | several | - | CN58_RS12335 | -
Kt1r: potassium transport via uniport reversible (facilitated diffusion) | potassium [extracellular space] ⇌ potassium [cytosol] | several | - | - | -
Kt3: potassium proton antiporter irreversible | H+ [extracellular space] + potassium [cytosol] → H+ [cytosol] + potassium [extracellular space] | several | - | (CN58_RS04175 or CN58_RS06110) or (CN58_RS04180 or CN58_RS06115) | -
ZN2t4: Zinc transport out via antiport | H+ [extracellular space] + potassium [extracellular space] + Zinc [cytosol] ⇌ H+ [cytosol] + potassium [cytosol] + Zinc [extracellular space] | several | - | CN58_RS12335 | -
ZNabc: zinc transport via ABC system | ATP [cytosol] + H2O [cytosol] + Zinc [extracellular space] → ADP [cytosol] + H+ [cytosol] + phosphate [cytosol] + Zinc [cytosol] | several | 3.6.3.5 | unknown gene and CN58_RS14190 and CN58_RS14195 | -
CELBpts: cellobiose transport via PEPPyr PTS | cellobiose [extracellular space] + Phosphoenolpyruvate [cytosol] → 6-Phospho-beta-D-glucosyl-(1,4)-D-glucose [cytosol] + Pyruvate [cytosol] | several | - | ((CN58_RS05270 or CN58_RS05010 or CN58_RS13365) and (CN58_RS05280 or CN58_RS06085 or CN58_RS05020 or CN58_RS12090 or CN58_RS13355 or CN58_RS12070)) or (CN58_RS13360 or CN58_RS12080 or CN58_RS05260 or CN58_RS05015) | -
CGLYabc: L-cysteinylglycine transport via ABC system | ATP [cytosol] + L-cysteinylglycine [extracellular space] + H2O [cytosol] → ADP [cytosol] + L-cysteinylglycine [cytosol] + H+ [cytosol] + phosphate [cytosol] | several | - | CN58_RS12490 or CN58_RS12500 or CN58_RS12495 or (CN58_RS14910 or CN58_RS12510 or CN58_RS05535 or CN58_RS10750 or CN58_RS07765) | -
CO2t: CO2 Transporter via Diffusion | CO2 [extracellular space] ⇌ CO2 [cytosol] | several | - | - | -
COBALTt5: cobalt transport in/out via permease (no H+) | Co2+ [cytosol] ⇌ Co2+ [extracellular space] | several | - | CN58_RS11875 or CN58_RS04725 | -
CYSabc: L-cysteine transport via ABC system | ATP [cytosol] + L-cysteine [extracellular space] + H2O [cytosol] → ADP [cytosol] + L-cysteine [cytosol] + H+ [cytosol] + phosphate [cytosol] | several | 3.6.3.21 | 760743.3.213_19.peg or 760743.3.661_19.peg | -
DAPabc: M-diaminopimelic acid ABC transport | meso-2,6-Diaminoheptanedioate [extracellular space] + ATP [cytosol] + H2O [cytosol] → meso-2,6-Diaminoheptanedioate [cytosol] + ADP [cytosol] + H+ [cytosol] + phosphate [cytosol] | several | - | - | -
DFDCYTDabc: Gemcitabine (2,2-difluorodeoxycytidine) Purine nucleoside ABC transporter | ATP [cytosol] + Gemcitabine [extracellular space] + H2O [cytosol] → ADP [cytosol] + Gemcitabine [cytosol] + H+ [cytosol] + phosphate [cytosol] | several | - | 760743.3.875_22.peg or 760743.3.876_23.peg or 760743.3.877_24.peg or 760743.3.878_25.peg | -
DFDURIte: 2,2-Difluorodeoxyuridine export | 2,2-Difluorodeoxyuridine [cytosol] → 2,2-Difluorodeoxyuridine [extracellular space] | several | - | 760743.3.875_22.peg or 760743.3.876_23.peg or 760743.3.877_24.peg or 760743.3.878_25.peg | -
ETOHt2r: ethanol reversible transport via proton symport | Ethanol [extracellular space] + H+ [extracellular space] ⇌ Ethanol [cytosol] + H+ [cytosol] | several | - | - | -
FE2abc: iron (II) transport via ABC system | ATP [cytosol] + Fe2+ [extracellular space] + H2O [cytosol] → ADP [cytosol] + Fe2+ [cytosol] + H+ [cytosol] + phosphate [cytosol] | several | - | - | -
FE3abc: iron (III) transport via ABC system | ATP [cytosol] + Fe3+ [extracellular space] + H2O [cytosol] → ADP [cytosol] + Fe3+ [cytosol] + H+ [cytosol] + phosphate [cytosol] | several | 3.6.3.30 | - | -
FOLABCCte: Folate Transport by ABCa11 | ATP [cytosol] + Folate [cytosol] + H2O [cytosol] → ADP [cytosol] + Folate [extracellular space] + H+ [cytosol] + phosphate [cytosol] | several | - | 760743.3.2242_27.peg | -
FORt: formate transport via diffusion | Formate [extracellular space] ⇌ Formate [cytosol] | several | - | - | -
FRUpts: D-fructose transport via PEP:Pyr PTS | D-Fructose [extracellular space] + Phosphoenolpyruvate [cytosol] → D-Fructose 1-phosphate [cytosol] + Pyruvate [cytosol] | several | - | (CN58_RS07895 or CN58_RS11210) and (CN58_RS07895 or CN58_RS11210) and CN58_RS09235 and unknown gene and (CN58_RS07895 or CN58_RS11210) | -
FRUt1r: Transport of D-Fructose via Uniport | D-Fructose [extracellular space] ⇌ D-Fructose [cytosol] | several | - | - | -
GALTpts: Galactitol transport via PEP:Pyr PTS | galactitol [extracellular space] + Phosphoenolpyruvate [cytosol] → Galactitol 1-phosphate [cytosol] + Pyruvate [cytosol] | several | - | CN58_RS09235 and unknown genes | -
GALabc: D-galactose transport via ABC system | ATP [cytosol] + D-Galactose [extracellular space] + H2O [cytosol] → ADP [cytosol] + D-Galactose [cytosol] + H+ [cytosol] + phosphate [cytosol] | several | 3.6.3.17 | - | -
GAMpts: D-glucosamine transport via PEP:Pyr PTS | D-Glucosamine [extracellular space] + Phosphoenolpyruvate [cytosol] → D-Glucosamine 6-phosphate [cytosol] + Pyruvate [cytosol] | several | - | unknown gene and CN58_RS09235 | -
GCALDt: Glycoaldehydye reversible transport | glycolaldehyde [extracellular space] ⇌ glycolaldehyde [cytosol] | several | - | - | -
GLCURt2r: glucuronate transport in via proton symport | D-glucuronate [extracellular space] + H+ [extracellular space] ⇌ D-glucuronate [cytosol] + H+ [cytosol] | several | - | - | -
GLCabc: D-glucose transport via ABC system | ATP [cytosol] + D-glucose [extracellular space] + H2O [cytosol] → ADP [cytosol] + D-glucose [cytosol] + H+ [cytosol] + phosphate [cytosol] | several | 3.6.3.17 | (CN58_RS12540 and (CN58_RS04230 or CN58_RS12535) and (CN58_RS12005 or CN58_RS12530)) or CN58_RS11035 | -
GLCpts: D-glucose transport via PEP:Pyr PTS | D-glucose [extracellular space] + Phosphoenolpyruvate [cytosol] → D-Glucose 6-phosphate [cytosol] + Pyruvate [cytosol] | several | - | (unknown gene and CN58_RS09235 and unknown genes or (CN58_RS07285 and CN58_RS07285) | -
GLNabc: L-glutamine transport via ABC system | ATP [cytosol] + L-glutamine [extracellular space] + H2O [cytosol] → ADP [cytosol] + L-glutamine [cytosol] + H+ [cytosol] + phosphate [cytosol] | several | 3.6.3.21 | 760743.3.1256_24.peg | -
GLUt2r: L-glutamate transport via proton symport, reversible | L-glutamate [extracellular space] + H+ [extracellular space] ⇌ L-glutamate [cytosol] + H+ [cytosol] | several | - | - | -
GLYASNabc: Glycyl-L-asparagine transport via ABC system | ATP [cytosol] + Glycyl-L-asparagine [extracellular space] + H2O [cytosol] → ADP [cytosol] + Glycyl-L-asparagine [cytosol] + H+ [cytosol] + phosphate [cytosol] | several | - | CN58_RS12490 or CN58_RS12500 or CN58_RS12495 or (CN58_RS12510 or CN58_RS14910 or CN58_RS05535 or CN58_RS07765 or CN58_RS10750) | -
GLYASPabc: Glycyl-L-aspartate transport via ABC system | ATP [cytosol] + Glycyl-L-aspartate [extracellular space] + H2O [cytosol] → ADP [cytosol] + Glycyl-L-aspartate [cytosol] + H+ [cytosol] + phosphate [cytosol] | several | - | CN58_RS12490 or CN58_RS12500 or CN58_RS12495 or (CN58_RS10750 or CN58_RS07765 or CN58_RS05535 or CN58_RS12510 or CN58_RS14910) | -
GLYBabc: Glycine betaine transport via ABC system | ATP [cytosol] + glycine betaine [extracellular space] + H2O [cytosol] → ADP [cytosol] + glycine betaine [cytosol] + H+ [cytosol] + phosphate [cytosol] | several | - | CN58_RS12355 or CN58_RS12350 | -
GLYCYSabc: Gly-Cys ABC transporter | ATP [cytosol] + Gly-Cys [extracellular space] + H2O [cytosol] → ADP [cytosol] + Gly-Cys [cytosol] + H+ [cytosol] + phosphate [cytosol] | several | - | CN58_RS12490 or CN58_RS12500 or CN58_RS12495 or (CN58_RS12510 or CN58_RS14910 or CN58_RS10750 or CN58_RS07765 or CN58_RS05535) | -
GLYCt: Glycerol Transport via Channel | Glycerol [cytosol] ⇌ Glycerol [extracellular space] | several | - | CN58_RS14250 | -
GLYGLNabc: Glycyl-L-glutamine transport via ABC system | ATP [cytosol] + Glycyl-L-glutamine [extracellular space] + H2O [cytosol] → ADP [cytosol] + Glycyl-L-glutamine [cytosol] + H+ [cytosol] + phosphate [cytosol] | several | - | CN58_RS12490 or CN58_RS12500 or CN58_RS12495 or (CN58_RS12510 or CN58_RS14910 or CN58_RS05535 or CN58_RS07765 or CN58_RS10750) | -
GLYGLUabc: Glycyl-L-glutamate transport via ABC system | ATP [cytosol] + Glycyl-L-glutamate [extracellular space] + H2O [cytosol] → ADP [cytosol] + Glycyl-L-glutamate [cytosol] + H+ [cytosol] + phosphate [cytosol] | several | - | CN58_RS12490 or CN58_RS12500 or CN58_RS12495 or (CN58_RS07765 or CN58_RS10750 or CN58_RS05535 or CN58_RS14910 or CN58_RS12510) | -
GLYLEUPEPT1tc: Transport of Glycylleucine by the Apical Pept1 Amino Acid Transporters | Glycylleucine [extracellular space] + H+ [extracellular space] → Glycylleucine [cytosol] + H+ [cytosol] | several | - | CN58_RS12490 or CN58_RS12500 or CN58_RS12495 or (CN58_RS14910 or CN58_RS12510 or CN58_RS05535 or CN58_RS07765 or CN58_RS10750) | -
GLYMETabc: Glycyl-L-methionine transport via ABC system | ATP [cytosol] + Glycyl-L-methionine [extracellular space] + H2O [cytosol] → ADP [cytosol] + Glycyl-L-methionine [cytosol] + H+ [cytosol] + phosphate [cytosol] | several | - | CN58_RS12490 or CN58_RS12500 or CN58_RS12495 or (CN58_RS14910 or CN58_RS12510 or CN58_RS05535 or CN58_RS10750 or CN58_RS07765) | -
GLYPHEabc: Glycyl-L-phenylalanine transport via ABC system | ATP [cytosol] + Glycylphenylalanine [extracellular space] + H2O [cytosol] → ADP [cytosol] + Glycylphenylalanine [cytosol] + H+ [cytosol] + phosphate [cytosol] | several | - | CN58_RS12490 or CN58_RS12500 or CN58_RS12495 or (CN58_RS10750 or CN58_RS07765 or CN58_RS05535 or CN58_RS14910 or CN58_RS12510) | -
GLYPROabc: Glycyl-L-proline transport via ABC system | ATP [cytosol] + Glycylproline [extracellular space] + H2O [cytosol] → ADP [cytosol] + Glycylproline [cytosol] + H+ [cytosol] + phosphate [cytosol] | several | - | CN58_RS12490 or CN58_RS12500 or CN58_RS12495 or (CN58_RS14910 or CN58_RS12510 or CN58_RS05535 or CN58_RS10750 or CN58_RS07765) | -
GLYTYRabc: Glycyl-L-tyrosine transport via ABC system | ATP [cytosol] + Glycyl-L-tyrosine [extracellular space] + H2O [cytosol] → ADP [cytosol] + Glycyl-L-tyrosine [cytosol] + H+ [cytosol] + phosphate [cytosol] | several | - | CN58_RS12490 or CN58_RS12500 or CN58_RS12495 or (CN58_RS14910 or CN58_RS12510 or CN58_RS10750 or CN58_RS07765 or CN58_RS05535) | -
GLYt2r: Glycine Reversible Transport via Proton Symport | Glycine [extracellular space] + H+ [extracellular space] ⇌ Glycine [cytosol] + H+ [cytosol] | several | - | - | -
H2Ot: H2O Transport via Diffusion | H2O [extracellular space] ⇌ H2O [cytosol] | several | - | - | -
H2St: h2s transport (diffusion) | Hydrogen sulfide [extracellular space] ⇌ Hydrogen sulfide [cytosol] | several | - | - | -
HEMEti: Heme transport via ABC system | ATP [cytosol] + H2O [cytosol] + Protoheme [extracellular space] → ADP [cytosol] + H+ [cytosol] + Protoheme [cytosol] + phosphate [cytosol] | several | 3.6.3.41 | - | -
HG2abc: Mercury (Hg+2) ABC transporter | ATP [cytosol] + H2O [cytosol] + Hg2+ [cytosol] → ADP [cytosol] + H+ [cytosol] + Hg2+ [extracellular space] + phosphate [cytosol] | several | - | CN58_RS07155 or CN58_RS13850 | -
HISt2r: L-histidine reversible transport via proton symport | H+ [extracellular space] + L-histidine [extracellular space] ⇌ H+ [cytosol] + L-histidine [cytosol] | several | - | - | -
HMPyrABC: Hydroxymethylpyrimidine transport via ABC | 4-Amino-5-hydroxymethyl-2-methylpyrimidine [extracellular space] + ATP [cytosol] + H2O [cytosol] → 4-Amino-5-hydroxymethyl-2-methylpyrimidine [cytosol] + ADP [cytosol] + H+ [cytosol] + phosphate [cytosol] | several | - | 760743.3.754_26.peg or 760743.3.755_27.peg or 760743.3.756_28.peg | -
ILEabc: L-isoleucine transport via ABC system | ATP [cytosol] + H2O [cytosol] + L-isoleucine [extracellular space] → ADP [cytosol] + H+ [cytosol] + L-isoleucine [cytosol] + phosphate [cytosol] | several | - | 760743.3.782_22.peg or 760743.3.784_23.peg or 760743.3.785_26.peg or 760743.3.786_25.peg or 760743.3.787_24.peg | -
ILEtec: Transport of L-Isoleucine  via Diffusion | L-isoleucine [extracellular space] ⇌ L-isoleucine [cytosol] | several | - | 760743.3.211_29.peg | -
ILEt2: L isoleucine transport in via proton symport | H+ [extracellular space] + L-isoleucine [extracellular space] → H+ [cytosol] + L-isoleucine [cytosol] | several | - | CN58_RS06700 | -
ILEt4: Transport of L-Isoleucine  via Sodium Symport | L-isoleucine [extracellular space] + Sodium [extracellular space] → L-isoleucine [cytosol] + Sodium [cytosol] | several | - | 760743.3.668_27.peg | -
INULINabc: Inulin import through ABC transport system | ATP [cytosol] + H2O [cytosol] + Chicory inulin [extracellular space] → ADP [cytosol] + H+ [cytosol] + Chicory inulin [cytosol] + phosphate [cytosol] | several | - | - | -
LACpts: Lactose transport via PEP:Pyr PTS | Lactose [extracellular space] + Phosphoenolpyruvate [cytosol] → Lactose 6-phosphate [cytosol] + Pyruvate [cytosol] | several | 2.8.3.1 | (CN58_RS06105 or CN58_RS09275) or (CN58_RS09280 or CN58_RS06095) or (CN58_RS06105 or CN58_RS09275) | -
LEUabc: L-leucine transport via ABC system | ATP [cytosol] + H2O [cytosol] + L-leucine [extracellular space] → ADP [cytosol] + H+ [cytosol] + L-leucine [cytosol] + phosphate [cytosol] | several | - | 760743.3.782_22.peg or 760743.3.784_23.peg or 760743.3.785_26.peg or 760743.3.786_25.peg or 760743.3.787_24.peg | -
LEUt2r: L-leucine reversible transport via proton symport | H+ [extracellular space] + L-leucine [extracellular space] ⇌ H+ [cytosol] + L-leucine [cytosol] | several | - | CN58_RS06700 | -
LEUt4: Transport of L-Leucine via Sodium Symport | L-leucine [extracellular space] + Sodium [extracellular space] → L-leucine [cytosol] + Sodium [cytosol] | several | - | 760743.3.668_27.peg | -
LYSt2r: L-lysine reversible transport via proton symport | H+ [extracellular space] + L-lysine [extracellular space] ⇌ H+ [cytosol] + L-lysine [cytosol] | several | - | 760743.3.512_23.peg | -
L_LACt2r: L-Lactate Reversible Transport via Proton Symport | H+ [extracellular space] + L-lactate [extracellular space] ⇌ H+ [cytosol] + L-lactate [cytosol] | several | - | - | -
MALTHXabc: maltohexaose transport via ABC system | ATP [cytosol] + H2O [cytosol] + Maltohexaose [extracellular space] → ADP [cytosol] + H+ [cytosol] + Maltohexaose [cytosol] + phosphate [cytosol] | several | - | CN58_RS13895 or CN58_RS13900 or CN58_RS13890 | -
MALTTRabc: Maltotriose transport via ABC system | ATP [cytosol] + H2O [cytosol] + maltotriose [extracellular space] → ADP [cytosol] + H+ [cytosol] + maltotriose [cytosol] + phosphate [cytosol] | several | 3.6.3 | unknown gene and CN58_RS13895 and CN58_RS13890 and CN58_RS13900 | -
MALTabc: maltose transport via ABC system | ATP [cytosol] + H2O [cytosol] + Maltose [extracellular space] → ADP [cytosol] + H+ [cytosol] + Maltose [cytosol] + phosphate [cytosol] | several | 3.6.3.19 | (CN58_RS12540 and (CN58_RS12530 or CN58_RS12005) and (CN58_RS12535 or CN58_RS04230)) or CN58_RS11035 or (CN58_RS13900 and CN58_RS13890 and CN58_RS13895) | -
MALTpts: maltose transport via PEP:Pyr PTS | Maltose [extracellular space] + Phosphoenolpyruvate [cytosol] → Maltose 6-phosphate [cytosol] + Pyruvate [cytosol] | several | - | CN58_RS09235 and unknown gene and CN58_RS07285 and CN58_RS07285 | -
MANTRabc: mannotriose transport via ABC transporter | ATP [cytosol] + H2O [cytosol] + mannotriose (beta-1,4) [extracellular space] → ADP [cytosol] + H+ [cytosol] + mannotriose (beta-1,4) [cytosol] + phosphate [cytosol] | several | - | - | -
MANpts: D-mannose transport via PEP:Pyr PTS | D-Mannose [extracellular space] + Phosphoenolpyruvate [cytosol] → D-Mannose 6-phosphate [cytosol] + Pyruvate [cytosol] | several | - | (CN58_RS05170 or CN58_RS14150) or (CN58_RS09235 and unknown gene and CN58_RS05180 and CN58_RS05180 and (CN58_RS05175 or CN58_RS14155)) | -
METALAabc: L-methionyl-L-alanine transport via ABC system | ATP [cytosol] + H2O [cytosol] + L-methionyl-L-alanine [extracellular space] → ADP [cytosol] + H+ [cytosol] + L-methionyl-L-alanine [cytosol] + phosphate [cytosol] | several | - | CN58_RS12490 or CN58_RS12500 or CN58_RS12495 or (CN58_RS14910 or CN58_RS12510 or CN58_RS05535 or CN58_RS10750 or CN58_RS07765) | -
METDabc: D-methionine transport via ABC system | ATP [cytosol] + H2O [cytosol] + D-Methionine [extracellular space] → ADP [cytosol] + H+ [cytosol] + D-Methionine [cytosol] + phosphate [cytosol] | several | - | CN58_RS04575 and CN58_RS04590 and unknown gene | -
METSOX1abc: L-methionine S-oxide transport via ABC system | ATP [cytosol] + H2O [cytosol] + L-Methionine Sulfoxide [extracellular space] → ADP [cytosol] + H+ [cytosol] + L-Methionine Sulfoxide [cytosol] + phosphate [cytosol] | several | - | unknown gene and CN58_RS04590 and CN58_RS04575 | -
METSOX2abc: L-methionine R-oxide transport via ABC system | ATP [cytosol] + H2O [cytosol] + L-methionine-R-sulfoxide [extracellular space] → ADP [cytosol] + H+ [cytosol] + L-methionine-R-sulfoxide [cytosol] + phosphate [cytosol] | several | - | CN58_RS04575 and unknown gene and CN58_RS04590 | -
METabc: L-methionine transport via ABC system | ATP [cytosol] + H2O [cytosol] + L-methionine [extracellular space] → ADP [cytosol] + H+ [cytosol] + L-methionine [cytosol] + phosphate [cytosol] | several | - | 760743.3.1329_23.peg or 760743.3.1870_23.peg or 760743.3.214_25.peg or 760743.3.216_23.peg or 760743.3.217_24.peg or 760743.3.547_26.peg or 760743.3.549_27.peg or 760743.3.550_28.peg or 760743.3.723_23.peg | -
MK7te: Menaquinone secretion (menaquinone 7) | Menaquinone 7 [extracellular space] → Menaquinone 7 [cytosol] | several | - | - | -
MNLpts: mannitol transport via PEP:Pyr PTS | D-Mannitol [extracellular space] + Phosphoenolpyruvate [cytosol] → D-Mannitol 1-phosphate [cytosol] + Pyruvate [cytosol] | several | - | CN58_RS05690 and CN58_RS05700 and CN58_RS09235 and unknown gene and CN58_RS05690 | -
MNabc: manganese transport via ABC system | ATP [cytosol] + H2O [cytosol] + Mn2+ [extracellular space] → ADP [cytosol] + H+ [cytosol] + Mn2+ [cytosol] + phosphate [cytosol] | several | 3.6.3.35 | CN58_RS11370 and CN58_RS11360 and unknown gene and CN58_RS11365 | -
NACabc: Nicotinic acid transport in via ABC transporter | ATP [cytosol] + H2O [cytosol] + Nicotinate [extracellular space] → ADP [cytosol] + H+ [cytosol] + Nicotinate [cytosol] + phosphate [cytosol] | several | - | 760743.3.1248.peg | -
NAt3_1: Sodium Proton Antiporter (H:Na Is 1:1) | H+ [extracellular space] + Sodium [cytosol] ⇌ H+ [cytosol] + Sodium [extracellular space] | several | - | CN58_RS06820 or (unknown gene and CN58_RS06820) | -
NCAMt2r: Nicotinamide transport by proton symport reversible | H+ [cytosol] + Nicotinamide [cytosol] ⇌ H+ [extracellular space] + Nicotinamide [extracellular space] | several | - | - | -
NH4tb: Transport of Ammonium ion | Ammonium [extracellular space] ⇌ Ammonium [cytosol] | several | 3.2.1.18 | - | -
NMNP: NMN permease | NMN [extracellular space] → NMN [cytosol] | several | - | 760743.3.1844_8.peg | -
O2t5i: O2 transport in via diffusion | O2 [extracellular space] → O2 [cytosol] | several | - | - | -
PBt: Lead (Pb+2) ABC transporter | ATP [cytosol] + H2O [cytosol] + Lead [cytosol] → ADP [cytosol] + H+ [cytosol] + Lead [extracellular space] + phosphate [cytosol] | several | - | CN58_RS13850 or CN58_RS07155 | -
PHEtec: Transport of L-Phenylalanine  via Diffusion | L-phenylalanine [extracellular space] ⇌ L-phenylalanine [cytosol] | several | - | - | -
PIabc: phosphate transport via ABC system | ATP [cytosol] + H2O [cytosol] + phosphate [extracellular space] → ADP [cytosol] + H+ [cytosol] + 2 phosphate [cytosol] | several | 3.6.3.27 | (CN58_RS10225 or CN58_RS13770) and (CN58_RS10210 or CN58_RS13780 or CN58_RS10215) and (CN58_RS13775 or CN58_RS10220) and (CN58_RS0103200 or CN58_RS13765) | -
PIt7ir | 3 Sodium [extracellular space] + phosphate [extracellular space] → 3 Sodium [cytosol] + phosphate [cytosol] | several | - | CN58_RS06180 | -
PNTOabc: Pantothenate transport via ECF transporter | ATP [cytosol] + H2O [cytosol] + (R)-Pantothenate [extracellular space] → ADP [cytosol] + H+ [cytosol] + phosphate [cytosol] + (R)-Pantothenate [cytosol] | several | - | - | -
PROabc: L-proline transport via ABC system | ATP [cytosol] + H2O [cytosol] + L-proline [extracellular space] → ADP [cytosol] + H+ [cytosol] + phosphate [cytosol] + L-proline [cytosol] | several | - | CN58_RS12355 or CN58_RS12350 | -
PTRCabc: Putrescine-ABC transport | ATP [cytosol] + H2O [cytosol] + Putrescine [extracellular space] → ADP [cytosol] + H+ [cytosol] + phosphate [cytosol] + Putrescine [cytosol] | several | 3.6.3.31 | CN58_RS10175 and unknown gene and CN58_RS10170 and CN58_RS10160 and unknown genes and CN58_RS10165 | -
PYDXNabc: Pyridoxine transport via ECF transporter | ATP [cytosol] + H2O [cytosol] + Pyridoxine [extracellular space] → ADP [cytosol] + H+ [cytosol] + phosphate [cytosol] + Pyridoxine [cytosol] | several | - | 760743.3.1585_18.peg | -
Q8abc: Ubiquinone-8 uptake via ABC transporter | ATP [cytosol] + H2O [cytosol] + Ubiquinone-8 [extracellular space] → ADP [cytosol] + H+ [cytosol] + phosphate [cytosol] + Ubiquinone-8 [cytosol] | several | - | - | -
RAFFabc: raffinose transport via ABC system (import) | ATP [cytosol] + H2O [cytosol] + Raffinose [extracellular space] → ADP [cytosol] + H+ [cytosol] + phosphate [cytosol] + Raffinose [cytosol] | several | - | - | -
RIBFLVt2r: riboflavin transport in via proton symport reversible | H+ [extracellular space] + Riboflavin [extracellular space] ⇌ H+ [cytosol] + Riboflavin [cytosol] | several | - | CN58_RS06150 | -
RIBFLVt3: Riboflavin Transport (ATP Dependent) | ATP [cytosol] + H2O [cytosol] + Riboflavin [extracellular space] → ADP [cytosol] + H+ [cytosol] + phosphate [cytosol] + Riboflavin [cytosol] | several | - | 760743.3.552.peg | -
SALCpts: salicin transport via PEP:Pyr PTS | Phosphoenolpyruvate [cytosol] + Salicin [extracellular space] → Pyruvate [cytosol] + Salicin 6-phosphate [cytosol] | several | - | unknown gene and CN58_RS09235 and CN58_RS06505 and CN58_RS06505 and CN58_RS06505 | -
SBTpts: D sorbitol transport via PEPPyr PTS | Phosphoenolpyruvate [cytosol] + D-glucitol [extracellular space] → Pyruvate [cytosol] + D-Sorbitol 6-phosphate [cytosol] | several | - | unknown genes and CN58_RS09235 and unknown gene | -
SHEMEabc: Siroheme transport via ABC system | ATP [cytosol] + H2O [cytosol] + Siroheme [extracellular space] → ADP [cytosol] + H+ [cytosol] + phosphate [cytosol] + Siroheme [cytosol] | several | - | - | -
SO4t2: sulfate transport in via proton symport | H+ [extracellular space] + sulfate [extracellular space] ⇌ H+ [cytosol] + sulfate [cytosol] | several | - | - | -
SPMDabc: spermidine transport via ABC system | ATP [cytosol] + H2O [cytosol] + Spermidine [extracellular space] → ADP [cytosol] + H+ [cytosol] + phosphate [cytosol] + Spermidine [cytosol] | several | 3.6.3.31 | CN58_RS10165 and unknown genes and CN58_RS10175 and unknown gene and CN58_RS10170 and CN58_RS10160 | -
STYSabc: stachyose transport via ABC system (import) | ATP [cytosol] + H2O [cytosol] + Stachyose [extracellular space] → ADP [cytosol] + H+ [cytosol] + phosphate [cytosol] + Stachyose [cytosol] | several | - | - | -
SUCCt: Succinate transport via diffusion | Succinate [cytosol] ⇌ Succinate [extracellular space] | several | - | - | -
SUCpts: sucrose transport via PEP:Pyr PTS | Phosphoenolpyruvate [cytosol] + Sucrose [extracellular space] → Pyruvate [cytosol] + Sucrose 6-phosphate [cytosol] | several | 2.7.1.69 | CN58_RS11720 and CN58_RS09235 and unknown gene and CN58_RS11720 | -
THMabc: thiamine transport via ABC system | ATP [cytosol] + H2O [cytosol] + Thiamin [extracellular space] → ADP [cytosol] + H+ [cytosol] + phosphate [cytosol] + Thiamin [cytosol] | several | - | 760743.3.2222_25.peg or 760743.3.2223_43.peg or 760743.3.2224_44.peg | -
THRt2r: L-threonine reversible transport via proton symport | H+ [extracellular space] + L-threonine [extracellular space] ⇌ H+ [cytosol] + L-threonine [cytosol] | several | - | - | -
TMAOt2r: Trimethylamine N-oxide transport via proton symport, reversible | H+ [extracellular space] + Trimethylamine N-oxide [extracellular space] ⇌ H+ [cytosol] + Trimethylamine N-oxide [cytosol] | several | - | - | -
TMAt2r: Trimethylamine transport via proton symport, reversible | H+ [extracellular space] + trimethylamine [extracellular space] ⇌ H+ [cytosol] + trimethylamine [cytosol] | several | - | - | -
TREpts: trehalose transport via PEP:Pyr PTS | Phosphoenolpyruvate [cytosol] + Trehalose [extracellular space] → Pyruvate [cytosol] + alpha,alpha-Trehalose 6-phosphate [cytosol] | several | 2.7.1.69 | CN58_RS12460 and CN58_RS09235 and unknown gene and CN58_RS12460 | -
TRPt: L-Tryptophan Transport | L-tryptophan [extracellular space] ⇌ L-tryptophan [cytosol] | several | - | - | -
TYRt: L-Tyrosine Transport | L-tyrosine [extracellular space] ⇌ L-tyrosine [cytosol] | several | - | - | -
URAt2: uracil transport in via proton symport | H+ [extracellular space] + uracil [extracellular space] → H+ [cytosol] + uracil [cytosol] | several | - | CN58_RS09725 | -
VALabc: L-valine transport via ABC system | ATP [cytosol] + H2O [cytosol] + L-valine [extracellular space] → ADP [cytosol] + H+ [cytosol] + phosphate [cytosol] + L-valine [cytosol] | several | - | 760743.3.782_22.peg or 760743.3.784_23.peg or 760743.3.785_26.peg or 760743.3.786_25.peg or 760743.3.787_24.peg | -
VALtec: L-Valine Transport via Diffusion (Extracellular to Cytosol) | L-valine [extracellular space] ⇌ L-valine [cytosol] | several | - | 760743.3.211_29.peg | -
VALt2: L valine transport in via proton symport | H+ [extracellular space] + L-valine [extracellular space] → H+ [cytosol] + L-valine [cytosol] | several | - | CN58_RS06700 | -
VALt4: L-Valine Transport in via Sodium Symport | Sodium [extracellular space] + L-valine [extracellular space] → Sodium [cytosol] + L-valine [cytosol] | several | - | 760743.3.668_27.peg | -
XANt2: xanthine transport in via proton symport | H+ [extracellular space] + Xanthine [extracellular space] → H+ [cytosol] + Xanthine [cytosol] | several | - | 760743.3.1832.peg | -
XYLabc: D-xylose transport via ABC system | ATP [cytosol] + H2O [cytosol] + aldehydo-D-xylose [extracellular space] → ADP [cytosol] + H+ [cytosol] + phosphate [cytosol] + aldehydo-D-xylose [cytosol] | several | - | - | -
r1421: Free Diffusion | formaldehyde [extracellular space] ⇌ formaldehyde [cytosol] | several | - | - | -
r2137: Major Facilitator(MFS) TCDB:2.A.1.14.6 | Chloride [extracellular space] ⇌ Chloride [cytosol] | several | - | - | -
t7ACZP: 7-Aminoclonazepam transport, reversible, hypothetical reaction | 7-Aminoclonazepam [extracellular space] ⇌ 7-Aminoclonazepam [cytosol] | several | - | - | -
tANZP: 7-Amino Nitrozepam transport, reversible, hypothetical reaction | 7-Amino Nitrozepam [extracellular space] ⇌ 7-Amino Nitrozepam [cytosol] | several | - | - | -
tCAP: Chloramphenicol transport, reversible, hypothetical reaction | Chloramphenicol [extracellular space] ⇌ Chloramphenicol [cytosol] | several | - | - | -
tCZP: Clonazepam transport, reversible, hypothetical reaction | Clonazepam [extracellular space] ⇌ Clonazepam [cytosol] | several | - | - | -
tNCAP: Nitrosochloramphenicol transport, reversible, hypothetical reaction | Nitrosochloramphenicol [extracellular space] ⇌ Nitrosochloramphenicol [cytosol] | several | - | - | -
tNZP: Nitrazepam transport, reversible, hypothetical reaction | Nitrazepam, Benzalin, Neozepam [extracellular space] ⇌ Nitrazepam, Benzalin, Neozepam [cytosol] | several | - | - | -
Cuabc: Copper transport via ABC system | ATP [cytosol] + Cu2+ [extracellular space] + H2O [cytosol] → ADP [cytosol] + Cu2+ [cytosol] + H+ [cytosol] + phosphate [cytosol] | several | 3.6.3.4 | CN58_RS13850 or CN58_RS07155 | -
Cut1: Copper export via ATPase | ATP [cytosol] + Cu2+ [cytosol] + H2O [cytosol] → ADP [cytosol] + Cu2+ [extracellular space] + H+ [cytosol] + phosphate [cytosol] | several | 3.6.3, 3.6.3.4 | CN58_RS13850 or CN58_RS07155 | -
MG2abc: magnesium transport via ABC system | ATP [cytosol] + H2O [cytosol] + magnesium [extracellular space] → ADP [cytosol] + H+ [cytosol] + magnesium [cytosol] + phosphate [cytosol] | several | 3.6.3.2 | - | -
MGt5: magnesium transport in/out via permease (no H+) | magnesium [cytosol] ⇌ magnesium [extracellular space] | several | - | CN58_RS11875 or CN58_RS04725 | -